Path2Models BMID000000142186: Pantothenate and CoA biosynthesis
Organism: Geobacillus sp. GHH01
19 reactions and 18 genes.
The model assigns no subsystems; reactions are grouped by the KEGG pathway of their KEGG reaction, so a group may be only a fragment of its pathway. Arrows are two-way because the pipeline did not curate directions.

1. pyruvate:pyruvate acetaldehydetransferase (decarboxylating) (MNXR392_i), EC 2.2.1.6, 4.1.3.18
   H(+) + 2 pyruvate <=> CO(2) + 2-acetyllactate  (intracellular)
   Genes: GHH_c03940 or GHH_c21070 or GHH_c27380 or GHH_c27390

2. 2,3-Dihydroxy-3-methylbutanoate:NADP+ oxidoreductase (isomerizing) (MNXR3145_i), EC 1.1.1.86
   H(+) + 2-acetyllactate + NADPH <=> NADP(+) + 2,3-dihydroxy-3-methylbutanoate  (intracellular)
   Genes: GHH_c27370

3. 2,3-Dihydroxy-3-methylbutanoate hydro-lyase (MNXR1535_i), EC 4.2.1.9
   2,3-dihydroxy-3-methylbutanoate <=> H2O + 3-methyl-2-oxobutanoate  (intracellular)
   Genes: GHH_c20890

4. L-Valine:2-oxoglutarate aminotransferase (MNXR32586_i), EC 2.6.1.42, 2.6.1.6
   3-methyl-2-oxobutanoate + L-glutamate <=> L-valine zwitterion + 2-oxoglutarate  (intracellular)
   Genes: GHH_c27400 or GHH_c24540

5. 5,10-Methylenetetrahydrofolate:3-methyl-2-oxobutanoate hydroxymethyltransferase (MNXR3626_i), EC 2.1.2.11
   (6R)-5,10-methylenetetrahydrofolate + H2O + 3-methyl-2-oxobutanoate <=> (6S)-5,6,7,8-tetrahydrofolate + 2-dehydropantoate  (intracellular)
   Genes: GHH_c22680

6. (R)-Pantoate:NADP+ 2-oxidoreductase (MNXR1788_i), EC 1.1.1.169
   H(+) + NADPH + 2-dehydropantoate <=> NADP(+) + (R)-pantoate  (intracellular)
   Genes: GHH_c05660 or GHH_c10450

7. (R)-Pantoate:beta-alanine ligase (AMP-forming) (MNXR4088_i), EC 6.3.2.1
   H(+) + diphosphate(3-) + AMP + (R)-pantothenate <=> beta-alanine zwitterion + ATP + (R)-pantoate  (intracellular)
   Genes: GHH_c22670

8. L-aspartate 1-carboxy-lyase (beta-alanine-forming) (MNXR855_i), EC 4.1.1.11, 4.1.1.15
   H(+) + L-aspartate(1-) <=> CO(2) + beta-alanine zwitterion  (intracellular)
   Genes: GHH_c22660

9. Pantothenate amidohydrolase (MNXR6078_i), EC 3.5.1.22
   H2O + (R)-pantothenate <=> beta-alanine zwitterion + (R)-pantoate  (intracellular)
   Genes: GHH_c22670

10. N-[(R)-4'-Phosphopantothenoyl]-L-cysteine carboxy-lyase (MNXR4382_i), EC 4.1.1.36
   H(+) + N-[(R)-4-phosphonatopantothenoyl]-L-cysteinate <=> CO(2) + D-pantetheine 4'-phosphate  (intracellular)
   Genes: GHH_c10950

11. ATP:pantothenate 4'-phosphotransferase (MNXR5843_i), EC 2.7.1.33, 2.7.1.34
   H(+) + D-pantetheine 4'-phosphate + ADP <=> pantetheine + ATP  (intracellular)
   Genes: GHH_c00740

12. ATP:pantetheine-4'-phosphate adenylyltransferase (MNXR4514_i), EC 2.7.7.3
   H(+) + ATP + D-pantetheine 4'-phosphate <=> diphosphate(3-) + 3'-dephospho-CoA(2-)  (intracellular)
   Genes: GHH_c10360

13. ATP:dephospho-CoA 3'-phosphotransferase (MNXR1772_i), EC 2.7.1.24
   H(+) + CoA + ADP <=> ATP + 3'-dephospho-CoA(2-)  (intracellular)
   Genes: GHH_c28090

14. Dephospho-CoA nucleotidohydrolase (MNXR1773_i), EC 3.6.1.9
   H2O + 3'-dephospho-CoA(2-) <=> 2 H(+) + AMP + D-pantetheine 4'-phosphate  (intracellular)
   Genes: GHH_c10360

15. (R)-4'-Phosphopantothenate:L-cysteine ligase (MNXR4401_i), EC 6.3.2.5
   H(+) + diphosphate(3-) + AMP + N-[(R)-4-phosphonatopantothenoyl]-L-cysteinate <=> ATP + (R)-4'-phosphopantothenate + L-cysteine zwitterion  (intracellular)
   Genes: GHH_c10950

16. (R)-4'-Phosphopantothenate:L-cysteine ligase (MNXR4400_i), EC 6.3.2.5
   (R)-4'-phosphopantothenate + L-cysteine zwitterion + CTP(3-) <=> H(+) + diphosphate(3-) + CMP + N-[(R)-4-phosphonatopantothenoyl]-L-cysteinate  (intracellular)
   Genes: GHH_c10950

17. ATP:pantothenate 4'-phosphotransferase (MNXR15661_i), EC 2.7.1.33
   H(+) + N-[(R)-4-phosphonatopantothenoyl]-L-cysteinate + ADP <=> ATP + N-[(R)-pantothenoyl]-L-cysteinate  (intracellular)
   Genes: GHH_c00740

18. ATP:pantothenate 4'-phosphotransferase (MNXR4362_i), EC 2.7.1.33
   H(+) + (R)-4'-phosphopantothenate + ADP <=> ATP + (R)-pantothenate  (intracellular)
   Genes: GHH_c00740

19. CoA:apo-[acyl-carrier-protein] pantetheinephosphotransferase (MNXR35618_i), EC 2.7.8.-, 2.7.8.7
   CoA + apo-[acyl-carrier protein] <=> adenosine 3',5'-bisphosphate + holo-[acyl-carrier protein]  (intracellular)
   Genes: GHH_c02490